Path2Models BMID000000141057: Atrazine degradation
Organism: Clostridium saccharolyticum (strain ATCC 35040 / DSM 2544 / NRCC 2533 / WM1)
2 reactions and 2 genes.
The model assigns no subsystems; reactions are grouped by the KEGG pathway of their KEGG reaction, so a group may be only a fragment of its pathway. Arrows are two-way because the pipeline did not curate directions.

1. 4-(ethylamino)-2-hydroxy-6-(isopropylamino)-1,3,5-triazine ethylaminohydrolase, EC 3.5.99.3
   H2O + 4-amino-6-chloro-1,3,5-triazin-2-ol ⇌ 2 H(+) + ammelide + Cl(-)  (intracellular)
   Genes: Closa_1628 or Closa_2662

2. 4-(Ethylamino)-2-hydroxy-6-(isopropylamino)-1,3,5-triazine ethylaminohydrolase, EC 3.5.99.3
   H(+) + 4-ethylamino-6-isopropylamino-1,3,5-triazin-2-ol + H2O ⇌ N-isopropylammelide + ethylamine  (intracellular)
   Genes: Closa_1628 or Closa_2662

Genes: Closa_1628, Closa_2662